L-proline biosynthesis III in Phaeodactylum tricornutum
Subsystem of 16bestgem Phaeodactylum tricornutum, a genome-scale metabolic model of Phaeodactylum tricornutum. It holds 3 reactions and 6 genes.

1. Ornithine--oxo-glutarate aminotransferase
   L-ornithine + 2-oxoglutarate <-> L-glutamate + L-glutamate-5-semialdehyde  (cytosol)
   Genes: (PHATRDRAFT_27726) or (PHATRDRAFT_50577)

2. L-glutamate 5-semialdehyde dehydratase (spontaneous)
   H+ + H2O + (S)-1-pyrroline-5-carboxylate <-> L-glutamate-5-semialdehyde  (cytosol)

3. pyrroline-5-carboxylate reductase
   (S)-1-pyrroline-5-carboxylate + NAD(P)H + 2 H+ -> L-proline + NAD(P)+  (cytosol)
   Genes: (PHATRDRAFT_25379) or (PHATRDRAFT_16375) or (PHATRDRAFT_44790) or (PHATRDRAFT_25379 and PHATRDRAFT_16375) or (PHATRDRAFT_50322)